PEP-dependent transporter in an organism or community that the file does not name
Subsystem of ECOR50_model (tsuruubi/ECORMA), a genome-scale metabolic model of an organism or community that the file does not name. It holds 3 reactions and 4 genes.
The model file names no subsystems; reactions are grouped by the subsystem or pathway that their identifiers have in BiGG, VMH, KEGG or MetaCyc, so a group may be only a fragment of its pathway.

1. GLCADpts
   Alpha D-glucose [extracellular space] + Phosphoenolpyruvate [cytosol] → Alpha-D-glucose 6 phosphate [cytosol] + Pyruvate [cytosol]
   Genes: ECOR50_cds_3784

2. D-sorbitol transport via PEP:Pyr PTS
   Phosphoenolpyruvate [cytosol] + D-Sorbitol [extracellular space] → Pyruvate [cytosol] + D-Sorbitol 6-phosphate [cytosol]
   Genes: ECOR50_cds_0412 or ECOR50_cds_3947

3. TGTpts
   Phosphoenolpyruvate [cytosol] + Tagatose [extracellular space] → Pyruvate [cytosol] + D-Tagatose 6-phosphate [cytosol]
   Genes: ECOR50_cds_2528

Genes: ECOR50_cds_3784, ECOR50_cds_0412, ECOR50_cds_3947, ECOR50_cds_2528